Gut microbiome atlas model msp_0330: One carbon pool by folate
Organism: Firmicutes bacterium CAG:534 (metagenomic species pangenome msp_0330)
14 reactions.
The model file names no subsystems; reactions are grouped by the subsystem or pathway that their identifiers have in BiGG, VMH, KEGG or MetaCyc, so a group may be only a fragment of its pathway.

1. 5,6,7,8-Tetrahydrofolate:NAD+ oxidoreductase (rxn00684), EC 1.5.1.3
   NADH + H+ + Dihydrofolate => NAD + Tetrahydrofolate  (cytosol)

2. Formate:tetrahydrofolate ligase (ADP-forming) (rxn00690), EC 3.5.4.9, 6.3.4.3
   ATP + Formate + Tetrahydrofolate => ADP + Phosphate + 10-Formyltetrahydrofolate  (cytosol)

3. 5,10-Methenyltetrahydrofolate 5-hydrolase(decyclizing) (rxn01211), EC 3.5.4.9, 6.3.4.3
   H2O + 5-10-Methenyltetrahydrofolate <=> H+ + 10-Formyltetrahydrofolate  (cytosol)

4. 10-Formyltetrahydrofolate:L-methionyl-tRNA N-formyltransferase (rxn06538), EC 2.1.2.9
   10-Formyltetrahydrofolate + L-Methionyl-tRNA => H+ + Tetrahydrofolate + N-Formylmethionyl-tRNA  (cytosol)

5. dihydrofolate reductase (rxn12649), EC 1.5.1.3
   2 NADP + Tetrahydrofolate => 2 NADPH + 2 H+ + Folate  (cytosol)

6. 5,6,7,8-Tetrahydrofolate:NAD+ oxidoreductase (rxn14120), EC 1.5.1.3
   2 NAD + Tetrahydrofolate <=> 2 NADH + 2 H+ + Folate  (cytosol)

7. 5,6,7,8-Tetrahydrofolate:NADP+ oxidoreductase (rxn00686), EC 1.5.1.3
   NADPH + H+ + Dihydrofolate => NADP + Tetrahydrofolate  (cytosol)

8. 5,10-methylenetetrahydrofolate:NADP+ oxidoreductase (rxn00907), EC 1.5.1.5
   NADP + 5-10-Methylenetetrahydrofolate <=> NADPH + 5-10-Methenyltetrahydrofolate  (cytosol)

9. rxn03005, EC 2.1.2.2
   H2O + 5-10-Methenyltetrahydrofolate + GAR => 2 H+ + Tetrahydrofolate + N-Formyl-GAR  (cytosol)

10. 5-methyltetrahydrofolate:NADP+ oxidoreductase (rxn00910), EC 1.5.1.20, 1.7.99.5
   NADPH + H+ + 5-10-Methylenetetrahydrofolate => NADP + 5-Methyltetrahydrofolate  (cytosol)

11. Dihydrofolate:NAD+ oxidoreductase (rxn01601), EC 1.5.1.3
   NAD + Dihydrofolate => NADH + H+ + Folate  (cytosol)

12. Dihydrofolate:NADP+ oxidoreductase (rxn01602), EC 1.5.1.3
   NADP + Dihydrofolate => NADPH + H+ + Folate  (cytosol)

13. 5-Formyltetrahydrofolate cyclo-ligase (ADP-forming) (rxn01653), EC 6.3.3.2
   ATP + 5-Formyltetrahydrofolate => ADP + Phosphate + 5-10-Methenyltetrahydrofolate  (cytosol)

14. 5-methyltetrahydrofolate:NAD+ oxidoreductase (rxn04954), EC 1.5.1.20
   NADH + H+ + 5-10-Methylenetetrahydrofolate => NAD + 5-Methyltetrahydrofolate  (cytosol)